Oribacterium_sp._P6A1_[OrispP6A1_FD]-draft (thh32/MiMiC2): phenylacetate degradation I (aerobic)
Organism: Oribacterium sp. P6A1
19 reactions and 1 gene.

1. (S)-3-Hydroxybutanoyl-CoA:NAD+ oxidoreductase (rxn01451_c0), EC 1.1.1.35
   NAD + (S)-3-Hydroxybutyryl-CoA <=> H+ + NADH + Acetoacetyl-CoA  (cytosol)
   Genes: scaffold00025_34129_35013

2. (S)-3-Hydroxyhexadecanoyl-CoA:NAD+ oxidoreductase (rxn03239_c0), EC 1.1.1.35
   NAD + (S)-3-Hydroxyhexadecanoyl-CoA <=> H+ + NADH + 3-Oxopalmitoyl-CoA  (cytosol)
   Genes: scaffold00025_34129_35013

3. (S)-3-Hydroxydodecanoyl-CoA:NAD+ oxidoreductase (rxn03242_c0), EC 1.1.1.35
   NAD + (S)-3-Hydroxydodecanoyl-CoA <=> H+ + NADH + 3-Oxododecanoyl-CoA  (cytosol)
   Genes: scaffold00025_34129_35013

4. (S)-Hydroxydecanoyl-CoA:NAD+ oxidoreductase (rxn03244_c0), EC 1.1.1.35
   NAD + (S)-Hydroxydecanoyl-CoA <=> H+ + NADH + 3-Oxodecanoyl-CoA  (cytosol)
   Genes: scaffold00025_34129_35013

5. (S)-Hydroxyoctanoyl-CoA:NAD+ oxidoreductase (rxn03246_c0), EC 1.1.1.35
   NAD + (S)-Hydroxyoctanoyl-CoA <=> H+ + NADH + 3-Oxooctanoyl-CoA  (cytosol)
   Genes: scaffold00025_34129_35013

6. (S)-Hydroxyhexanoyl-CoA:NAD+ oxidoreductase (rxn03249_c0), EC 1.1.1.35
   NAD + (S)-Hydroxyhexanoyl-CoA <=> H+ + NADH + 3-Oxohexanoyl-CoA  (cytosol)
   Genes: scaffold00025_34129_35013

7. 3alpha,7alpha,24-trihydroxy-5beta-cholestanoyl-CoA:NAD+ oxidoreductase (rxn03287_c0), EC 1.1.1.35
   NAD + 3alpha,7alpha,24-Trihydroxy-5beta-cholestanoyl-CoA <=> H+ + NADH + 3alpha,7alpha-Dihydroxy-5beta-24-oxocholestanoyl-CoA  (cytosol)
   Genes: scaffold00025_34129_35013

8. 3alpha,7alpha,12alpha,24-tetrahydroxy-5beta-cholestanoyl-CoA:NAD+ oxidoreductase (rxn03289_c0), EC 1.1.1.35
   NAD + 3alpha,7alpha,12alpha,24-Tetrahydroxy-5beta-cholestanoyl-CoA <=> H+ + NADH + 3alpha,7alpha,12alpha-Trihydroxy-5beta-24-oxocholestanoyl-CoA  (cytosol)
   Genes: scaffold00025_34129_35013

9. 3alpha,7alpha,12alpha,24-tetrahydroxy-5beta-cholestanoyl-CoA:NAD+ oxidoreductase (rxn15495_c0), EC 1.1.1.35
   NAD + (24R,25R)-3alpha,7alpha,12alpha,24-Tetrahydroxy-5beta-cholestan-26- oyl-CoA <=> H+ + NADH + 3alpha,7alpha,12alpha-Trihydroxy-5beta-24-oxocholestanoyl-CoA  (cytosol)
   Genes: scaffold00025_34129_35013

10. (3S)-3-Hydroxyacyl-CoA:NAD+ oxidoreductase (rxn03860_c0), EC 1.1.1.35
   NAD + (Hydroxymethylphenyl)succinyl-CoA <=> H+ + NADH + Benzoylsuccinyl-CoA  (cytosol)
   Genes: scaffold00025_34129_35013

11. (S)-3-hydroxyacyl-CoA:NAD+ oxidoreductase (rxn04750_c0), EC 1.1.1.35
   H+ + NADH + 3-Oxoadipyl-CoA => NAD + (3S)-3-Hydroxyadipyl-CoA  (cytosol)
   Genes: scaffold00025_34129_35013

12. (3S)-3-Hydroxyacyl-CoA:NAD+ oxidoreductase (rxn06037_c0), EC 1.1.1.35
   NAD + (S)-3-Hydroxyacyl-CoA <=> H+ + NADH + 3-Oxoacyl-CoA  (cytosol)
   Genes: scaffold00025_34129_35013

13. (S)-3-Hydroxytetradecanoyl-CoA:NAD+ oxidoreductase (rxn06777_c0), EC 1.1.1.35
   H+ + NADH + 3-Oxotetradecanoyl-CoA => NAD + (S)-3-Hydroxytetradecanoyl-CoA  (cytosol)
   Genes: scaffold00025_34129_35013

14. rxn07680 (rxn07680_c0), EC 1.1.1.35
   NAD + 3-Hydroxy-OPC8-CoA <=> H+ + NADH + 3-Oxo-OPC8-CoA  (cytosol)
   Genes: scaffold00025_34129_35013

15. rxn07684 (rxn07684_c0), EC 1.1.1.35
   NAD + 3-Hydroxy-OPC6-CoA <=> H+ + NADH + 3-Oxo-OPC6-CoA  (cytosol)
   Genes: scaffold00025_34129_35013

16. rxn07688 (rxn07688_c0), EC 1.1.1.35
   NAD + 3-Hydroxy-OPC4-CoA <=> H+ + NADH + 3-Oxo-OPC4-CoA  (cytosol)
   Genes: scaffold00025_34129_35013

17. 3-hydroxy-5-methylhex-4-enoyl-CoA:NAD+ oxidoreductase (rxn07883_c0), EC 1.1.1.35
   NAD + 3-Hydroxy-5-methylhex-4-enoyl-CoA <=> H+ + NADH + 5-Methyl-3-oxo-4-hexenoyl-CoA  (cytosol)
   Genes: scaffold00025_34129_35013

18. 3-hydroxyacyl-CoA dehydrogenase (3-oxooctadecanoyl-CoA) (rxn08700_c0), EC 1.1.1.35
   NAD + (S)-3-Hydroxyoctadecanoyl-CoA => H+ + NADH + 3-Oxostearoyl-CoA  (cytosol)
   Genes: scaffold00025_34129_35013

19. 3-Hydroxy-2-methylpropanoate:NAD+ oxidoreductase (rxn15510_c0), EC 1.1.1.35
   NAD + (2R)-3-hydroxy-2-methylpropanoate <=> H+ + NADH + (2S)-2-methyl-3-oxopropanoate  (cytosol)
   Genes: scaffold00025_34129_35013